m9-EX_ser__L_e:14.88Context_Model (extrevaro/e-merlin), a genome-scale metabolic model of Pseudomonas putida KT2440: subsystems with one or two reactions
The model file names no subsystems; reactions are grouped by the subsystem or pathway that their identifiers have in BiGG, VMH, KEGG or MetaCyc, so a group may be only a fragment of its pathway.

1. Cis 4 hydroxy D proline oxidase
   Cis 4 Hydroxy D proline + 2 Ferricytochrome c C42H52FeN8O6S2 -> 1 pyrroline 4 hydroxy 2 carboxylate + 2 Ferrocytochrome c C42H53FeN8O6S2 + H+  (cytosol)
   Genes: PP_1255
2. 1 Pyrroline 4 hydroxy 2 carboxylate aminohydrolase  decyclizing
   1 pyrroline 4 hydroxy 2 carboxylate + H+ + H2O -> 2 5 Dioxopentanoate C5H5O4 + Ammonium  (cytosol)
   Genes: PP_1257
Subsystem: Alternate Carbon and Nitrogen source, Hydroxy proline metabolism

1. Trans-aconitate methyltransferase, EC 2.1.1.144
   Trans-Aconitate + S-Adenosyl-L-methionine -> E-3-carboxy-2-pentenedioate 6-methyl ester + S-Adenosyl-L-homocysteine  (cytosol)
   Genes: PP_2545
2. Ring 1 2 epoxyphenylacetyl CoA thioesterase
   H2O + Ring 1,2-epoxyphenylacetyl-CoA -> Coenzyme A + Ring 1 2 epoxyphenylacetate  (cytosol)
   Genes: PP_3285
Subsystem: Alternate Carbon

1. Amidase, EC 3.5.1.4
   Acetamide + H2O -> Acetate + Ammonium  (cytosol)
   Genes: PP_3846
Subsystem: Other Amino Acid Metabolism

1. Catalase, EC 1.11.1.21, 1.11.1.6
   2 Hydrogen peroxide -> 2 H2O + O2  (cytosol)
   Genes: PP_0115 or PP_3668
2. Superoxide dismutase, EC 1.15.1.1
   2 H+ + 2 Superoxide anion -> Hydrogen peroxide + O2  (cytosol)
   Genes: PP_0915 or PP_0946
Subsystem: ROS Detoxification

1. Cyanide sulfurtransferase, EC 2.8.1.1
   Hydrogen cyanide + Thiosulfate -> H+ + Sulfite + Thiocyanate  (cytosol)
   Genes: PP_0398 or PP_4907 or PP_5118
Subsystem: Sulfite metabolism

1. Dihydroneopterin aldolase
   Dihydroneopterin -> 2 Amino 4 hydroxy 6 hydroxymethyl 7 8 dihydropteridine C7H9N5O2 + Glycolaldehyde  (cytosol)
   Genes: PP_0392
2. Dihydropteroate synthase
   4-Aminobenzoate + 2 Amino 4 hydroxy 6 hydroxymethyl 7 8 dihydropteridine C7H9N5O2 -> Dihydropteroate + H2O  (cytosol)
   Genes: PP_4717
Subsystem: Folate biosynthesis

1. Fatty acid  CoA ligase  tetradecanoate
   ATP C10H12N5O13P3 + Coenzyme A + Tetradecanoate (n-C14:0) -> AMP C10H12N5O7P + Diphosphate + Tetradecanoyl-CoA (n-C14:0CoA)  (cytosol)
   Genes: PP_4549 or PP_4550
Subsystem: Fatty Acid Degradation

1. Formaldehyde dismutase
   2 Formaldehyde + H2O <-> Formate + H+ + Methanol  (cytosol)
   Genes: PP_0328
Subsystem: Formaldehyde Metabolism

1. Formate dehydrogenase, EC 1.2.1.2
   Formate + Nicotinamide adenine dinucleotide -> CO2 + Nicotinamide adenine dinucleotide - reduced  (cytosol)
   Genes: (PP_0489 and PP_0490 and PP_0491 and PP_0492) or (PP_2183 and PP_2184 and PP_2185 and PP_2186)
Subsystem: Methane metabolism

1. Glyoxalate carboligase, EC 4.1.1.47
   2 Glyoxylate + H+ -> 2-Hydroxy-3-oxopropanoate + CO2  (cytosol)
   Genes: PP_4297
2. Glycerate kinase, EC 2.7.1.31
   ATP C10H12N5O13P3 + (R)-Glycerate -> 3-Phospho-D-glycerate + ADP C10H12N5O10P2 + H+  (cytosol)
   Genes: PP_3178
Subsystem: Glyoxylate Metabolism

1. D-Glyceraldehyde dehydrogenase, EC 1.2.1.3
   D-Glyceraldehyde + H2O + Nicotinamide adenine dinucleotide <-> 2 H+ + (R)-Glycerate + Nicotinamide adenine dinucleotide - reduced  (cytosol)
   Genes: PP_0545 or PP_2694
Subsystem: Glycerolipid metabolism

1. Hydroxyacylglutathione hydrolase, EC 3.1.2.6
   (R)-S-Lactoylglutathione + H2O -> H+ + D-Lactate + Reduced glutathione  (cytosol)
   Genes: PP_4144
Subsystem: Methylglyoxal Metabolism

1. Ribosylpyrimidine nucleosidase, EC 3.2.2.1, 3.2.2.8
   Guanosine + H2O -> Guanine + D-Ribose  (cytosol)
   Genes: PP_2460
2. DGTP:pyruvate 2-O-phosphotransferase, cytosol, EC 2.7.1.40
   DGDP C10H12N5O10P2 + H+ + Phosphoenolpyruvate -> DGTP C10H12N5O13P3 + Pyruvate  (cytosol)
   Genes: PP_1362 or PP_4301
Subsystem: Purine metabolism

1. Glutathione peridoxase, EC 1.11.1.9
   2 Reduced glutathione + Hydrogen peroxide -> Oxidized glutathione + 2 H2O  (cytosol)
   Genes: PP_0777 or PP_1686 or PP_1874
2. 5-Oxoproline amidohydrolase (ATP-hydrolysing) (ir), EC 3.5.2.9
   5-Oxoproline + ATP C10H12N5O13P3 + 2 H2O -> ADP C10H12N5O10P2 + L-Glutamate + H+ + Phosphate  (cytosol)
   Genes: PP_3514 and PP_3515
Subsystem: Glutathione metabolism

1. Heme oxygenase 1, EC 1.14.99.3
   5 H+ + 3 O2 + 3 Nicotinamide adenine dinucleotide phosphate - reduced + Protoheme C34H30FeN4O4 -> Biliverdin cytosol + Carbon monoxide + Fe2+ + 3 H2O + 3 Nicotinamide adenine dinucleotide phosphate  (cytosol)
   Genes: PP_1005 or PP_2582
Subsystem: Heme Degradation

1. L-Tryptophan decarboxy-lyase, EC 4.1.1.28
   H+ + L-Tryptophan -> CO2 + Tryptamine cytosol  (cytosol)
   Genes: PP_2552
2. Aldehyde dehydrogenase (indole-3-acetaldehyde, NAD), EC 1.2.1.3
   H2O + Indole 3 acetaldehyde C10H9NO + Nicotinamide adenine dinucleotide -> 2 H+ + Indole 3 acetate C10H8NO2 + Nicotinamide adenine dinucleotide - reduced  (cytosol)
   Genes: PP_0545 or PP_2694
Subsystem: Tryptophan metabolism

1. Methylcrotonoyl-CoA carboxylase, EC 6.4.1.4
   3-Methylbut-2-enoyl-CoA + ATP C10H12N5O13P3 + Bicarbonate -> 3-Methylglutaconyl-CoA + ADP C10H12N5O10P2 + H+ + Phosphate  (cytosol)
   Genes: PP_4065 and PP_4067
2. Methylglutaconyl-CoA hydratase, EC 4.2.1.18
   3-Methylglutaconyl-CoA + H2O -> Hydroxymethylglutaryl CoA C27H39N7O20P3S  (cytosol)
   Genes: PP_4066
Subsystem: Valine, leucine and isoleucine degradation

1. 5-Methylcytosine aminohydrolase, EC 3.5.4.1
   5-Methylcytosine + H+ + H2O -> Ammonium + Thymine C5H6N2O2  (cytosol)
   Genes: PP_3189
2. CTP synthase  NH3, EC 6.3.4.2
   ATP C10H12N5O13P3 + Ammonium + UTP C9H11N2O15P3 -> ADP C10H12N5O10P2 + CTP C9H12N3O14P3 + 2 H+ + Phosphate  (cytosol)
   Genes: PP_1610
Subsystem: Nucleotide Metabolism

1. 2-C-methyl-D-erythritol 2,4-cyclodiphosphate synthase, EC 4.6.1.12
   2-phospho-4-(cytidine 5'-diphospho)-2-C-methyl-D-erythritol -> 2-C-methyl-D-erythritol 2,4-cyclodiphosphate + CMP C9H12N3O8P  (cytosol)
   Genes: PP_1618
Subsystem: Cofactor and Prosthetic Group Biosynthesis, Terpenoid backbone biosynthesis

1. Nalpha-(beta-alanyl)-L-histidine hydrolase IR
   L-Carnosine + H2O -> Beta-Alanine + L-Histidine  (cytosol)
   Genes: PP_0203 or PP_3844
Subsystem: beta-Alanine metabolism

1. Phenylacetic acid transport via outer membrane porin
   Phenylacetic acid [extracellular space] <-> Phenylacetic acid [periplasm]
   Genes: PP_3271
Subsystem: Aromatic Acid Breakdown

1. Precorrin-4 C11-methyltransferase, EC 2.1.1.133
   S-Adenosyl-L-methionine + Precorrin 4 -> S-Adenosyl-L-homocysteine + H+ + Precorrin 5  (cytosol)
   Genes: PP_3410
Subsystem: Porphyrin and chlorophyll metabolism

1. L Phenylalanine tetrahydrobiopterinoxygen oxidoreductase  Tetrahydromonapterin
   O2 + L-Phenylalanine + Tetrahydromonapterin -> Dihydromonapterin + H2O + L-Tyrosine  (cytosol)
   Genes: PP_4490 and PP_4491
Subsystem: Aromatic Compounds Degradation, Homogentisate pathway

1. Polyphosphate utilization  GDP dependent
   47 GDP C10H12N5O11P2 + Polyphosphate 50 -> 47 GTP C10H12N5O14P3 + Inorganic triphosphate  (cytosol)
   Genes: PP_5217
2. Polyphosphate kinase  PolyP synthesis
   47 ATP C10H12N5O13P3 + Inorganic triphosphate <-> 47 ADP C10H12N5O10P2 + Polyphosphate 50  (cytosol)
   Genes: PP_5217
Subsystem: Inorganic polyphosphates metabolism

1. PUTA3, EC 1.2.1.88, 1.5.1.12
   L-Glutamate 5-semialdehyde + H2O + Nicotinamide adenine dinucleotide -> L-Glutamate + 2 H+ + Nicotinamide adenine dinucleotide - reduced  (cytosol)
   Genes: PP_4947
Subsystem: Amino Acid Metabolism

1. Precorrin 5 <=> Precorrin 6X, EC 2.1.1.152
   S-Adenosyl-L-methionine + H2O + Precorrin 5 -> Acetate + S-Adenosyl-L-homocysteine + H+ + Precorrin 6A  (cytosol)
   Genes: PP_3763
Subsystem: Cofactor biosynthesis: Vitamin B12

1. Sulfate adenylyltransferase, EC 2.7.7.4
   ATP C10H12N5O13P3 + H+ + Sulfate -> Adenosine 5'-phosphosulfate + Diphosphate  (cytosol)
   Genes: PP_1303 and PP_1304
Subsystem: Nucleotides

1. TNT nitroreductase 4 Hydroxylamino 2 6 dinitrotoluene
   H+ + 2 Nicotinamide adenine dinucleotide phosphate - reduced + 2 4 6 Trinitrotoluene -> 4 Hydroxylamino 2 6 dinitrotoluene + H2O + 2 Nicotinamide adenine dinucleotide phosphate  (cytosol)
   Genes: PP_0920 or PP_1254 or PP_1478 or PP_2486 or PP_2489 or PP_2490 or PP_3173
2. TNT nitroreductase 2 Hydroxylamino 4 6 dinitrotoluene
   H+ + 2 Nicotinamide adenine dinucleotide phosphate - reduced + 2 4 6 Trinitrotoluene -> 2 Hydroxylamino 4 6 dinitrotoluene + H2O + 2 Nicotinamide adenine dinucleotide phosphate  (cytosol)
   Genes: PP_0920 or PP_1254 or PP_1478 or PP_2486 or PP_2489 or PP_3173
Subsystem: Xenobiotic tolerance

1. 4-hydroxybenzaldehyde dehydrogenase, EC 1.2.1.28, 1.2.1.64
   4-Hydroxybenzaldehyde + H2O + Nicotinamide adenine dinucleotide -> 4-Hydroxybenzoate + 2 H+ + Nicotinamide adenine dinucleotide - reduced  (cytosol)
   Genes: PP_3357
Subsystem: Aromatic Compound degradation

1. ATP:pantetheine-4'-phosphate adenylyltransferase, EC 2.7.7.3
   ATP C10H12N5O13P3 + 2 H+ + Pantetheine 4'-phosphate -> Dephospho-CoA + Diphosphate  (cytosol)
   Genes: PP_5123
Subsystem: Cofactor and Prosthetic Group Biosynthesis, Pantothenate and CoA Biosynthesis

1. Mannose 1 phosphate guanylyltransferase, EC 2.7.7.13
   H+ + GTP C10H12N5O14P3 + D-Mannose 1-phosphate -> GDP-D-mannose + Diphosphate  (cytosol)
   Genes: PP_1277 or PP_1776
Subsystem: Fructose and mannose metabolism

1. Phosphoribosylamine---glycine ligase, EC 6.3.4.13
   ATP C10H12N5O13P3 + Glycine + 5-Phospho-beta-D-ribosylamine -> ADP C10H12N5O10P2 + N1-(5-Phospho-D-ribosyl)glycinamide + 2 H+ + Phosphate  (cytosol)
   Genes: PP_4823
Subsystem: Purine metabolism (De novo)

1. Butyrate Coenzyme A Ligase
   ATP C10H12N5O13P3 + Coenzyme A + Decanoate (n-C10:0) -> AMP C10H12N5O7P + Decanoyl-CoA (n-C10:0CoA) + Diphosphate  (cytosol)
   Genes: PP_0763 or PP_3553 or PP_4243 or PP_4549 or PP_4550
Subsystem: Fatty acid biosynthesis

1. 4 oxalocrotonate tautomerase, EC 5.3.2.6
   2-Hydroxymuconate <-> 4-oxalocrotonate  (cytosol)
   Genes: PP_2504 or pWW0_090
2. 4 oxalocrotonate tautomerase  pXylene, EC 5.3.2.6
   2-Hydroxy-5-methyl-cis,cis-muconate <-> 2-oxo-5-methyl-cis-muconate  (cytosol)
   Genes: PP_2504 or pWW0_090
Subsystem: Aromatic Compounds Degradation, Toluene Pathway

1. Aminoacetaldehyde CO2 ligase  spontaneous reaction
   2-Aminomalonate semialdehyde + H+ -> Aminoacetaldehyde + CO2  (cytosol)
   Genes: PP_s0001
Subsystem: Glycine, serine and threonine metabolism

1. Aldehyde dehydrogenase  formaldehyde  NAD, EC 1.2.1.46
   Formaldehyde + H2O + Nicotinamide adenine dinucleotide -> Formate + 2 H+ + Nicotinamide adenine dinucleotide - reduced  (cytosol)
   Genes: PP_0328 or PP_3970
Subsystem: Redox Metabolism

1. Biotin acetyl CoA carboxylase ligase, EC 6.2.1.11, 6.3.4.10, 6.3.4.11
   ATP C10H12N5O13P3 + Biotin + H+ -> Biotinyl 5 AMP C20H27N7O9PS + Diphosphate  (cytosol)
   Genes: PP_0437
Subsystem: Biotin metabolism

1. D Amino acid dehydrogenase  phe D
   Flavin adenine dinucleotide oxidized + H2O + D-phenylalanine -> Flavin adenine dinucleotide reduced + Ammonium + Phenylpyruvate  (cytosol)
   Genes: PP_2246 or PP_4434 or PP_5270
Subsystem: Phenylalanine metabolism

1. Ketoglutarate semialdehyde dehydrogenase
   2 5 Dioxopentanoate C5H5O4 + H2O + Nicotinamide adenine dinucleotide phosphate <-> 2-Oxoglutarate + 2 H+ + Nicotinamide adenine dinucleotide phosphate - reduced  (cytosol)
   Genes: PP_1256 or PP_3602
Subsystem: Alternate Carbon, Ascorbate and Aldarate Metabolism

1. 3-oxoadipyl-CoA thiolase, EC 2.3.1.16, 2.3.1.174
   Coenzyme A + 3-Oxoadipyl-CoA -> Acetyl-CoA + Succinyl-CoA  (cytosol)
   Genes: PP_1377 or PP_3280
Subsystem: Benzoate degradation

1. 4 hydroxy benzyl alcohol dehydrogenase
   4-Hydroxy-benzyl alcohol + Nicotinamide adenine dinucleotide <-> 4-Hydroxybenzaldehyde + H+ + Nicotinamide adenine dinucleotide - reduced  (cytosol)
Subsystem: Cofactor and Prosthetic Group Biosynthesis, Thiamine Metabolism